One subsystem of output_orthofinder_from_IAI1 (PaulineGHG/aucomana), a genome-scale metabolic model of an organism or community that the file does not name: 3 reactions and 4 genes.

- D-glucopyranose 6-phosphate + NADP+ => 6-phospho D-glucono-1,5-lactone + NADPH + H+ in the cytosol. glucose-6-phosphate dehydrogenase, encoded by EcHS_A1944.
- 6-phospho D-glucono-1,5-lactone + H2O => H+ + D-gluconate 6-phosphate in the cytosol. 6-phosphogluconolactonase, encoded by (EcHS_A0821) or (EcHS_A3932).
- D-gluconate 6-phosphate + NADP+ => D-ribulose 5-phosphate + CO2 + NADPH in the cytosol. gluconate-6-phosphate dehydrogenase, decarboxylating, encoded by EcHS_A2183.

Genes: EcHS_A0821, EcHS_A3932, EcHS_A1944, EcHS_A2183

Subsystem: pentose phosphate pathway (oxidative branch) I